Glycerophospholipid metabolism in Escherichia coli str clone D i14 (part 1 of 2)
Subsystem of AGORA2 Escherichia coli str clone D i14, a genome-scale metabolic model of Escherichia coli str clone D i14, version 2.01. It holds 190 reactions and 29 genes.

reaction | equation | compartment | EC | gene rule | PMID
14-methyl-hexa-decanoyl-ACP[acyl-carrier-protein] transferase | 14-methyl-hexa-decanoyl-ACP + CoA <-> acyl carrier protein + fa12coa,Anteiso-C17:0 CoA Anteisoheptadecanoyl-CoA | cytosol | 2.3.1.180 | I14_RS06155 or I14_RS11320 | -
2-methylbutanoyl-CoA[acyl-carrier-protein] transferase | 2-methylbutanoyl-CoA(4-) + acyl carrier protein <-> 2-methylbutanoyl-ACP,2-methylbutyryl-ACP + CoA | cytosol | 2.3.1.180 | I14_RS11320 or I14_RS06155 | -
12-methyl-tetra-decanoyl-ACP[acyl-carrier-protein] transferase | 12-methyl-tetra-decanoyl-ACP + CoA <-> acyl carrier protein + fa4coa,Anteiso-C15:0 CoA Anteisopentadecanoyl-CoA | cytosol | 2.3.1.180 | I14_RS06155 or I14_RS11320 | -
2-methylpropionyl-CoA[acyl-carrier-protein] transferase | acyl carrier protein + isobutyryl-CoA(4-) <-> 2-methylpropionyl-ACP,isobutyryl-ACP + CoA | cytosol | 2.3.1.180 | I14_RS11320 or I14_RS06155 | -
14-methyl-pentadecanoyl-ACP[acyl-carrier-protein] transferase | 14-methyl-pentadecanoyl-ACP + CoA <-> acyl carrier protein + fa6coa,Iso-C16:0 CoA Isohexadecanoyl-CoA | cytosol | 2.3.1.180 | I14_RS11320 or I14_RS06155 | -
15-methyl-hexa-decanoyl-ACP[acyl-carrier-protein] transferase | 15-methyl-hexa-decanoyl-ACP + CoA <-> acyl carrier protein + fa11coa, Iso-C17:0 CoA Isoheptadecanoyl-CoA | cytosol | 2.3.1.180 | I14_RS06155 or I14_RS11320 | -
13-methyl-tetra-decanoyl-ACP[acyl-carrier-protein] transferase | 13-methyl-tetra-decanoyl-ACP + CoA <-> acyl carrier protein + fa3coa,Iso-C15:0 CoA Isopentadecanoyl-CoA | cytosol | 2.3.1.180 | I14_RS11320 or I14_RS06155 | -
12-methyl-tridecanoyl-ACP[acyl-carrier-protein] transferase | 12-methyl-tridecanoyl-ACP + CoA <-> acyl carrier protein + fa1coa,Iso-C14:0 CoA Isotetradecanoyl-CoA | cytosol | 2.3.1.180 | I14_RS11320 or I14_RS06155 | -
3-methylbutanoyl-CoA[acyl-carrier-protein] transferase | acyl carrier protein + Isovaleryl-CoA <-> 3-methylbutanoyl-ACP,isovaleryl-ACP + CoA | cytosol | 2.3.1.180 | I14_RS11320 or I14_RS06155 | -
hexadecanoyl-ACP[acyl-carrier-protein] transferase | CoA + Palmitoyl-ACP (n-C16:0ACP) <-> acyl carrier protein + Palmitoyl-CoA (n-C16:0CoA) | cytosol | 2.3.1.180 | I14_RS06155 or I14_RS11320 | -
stearyl-ACP[acyl-carrier-protein] transferase | CoA + Octadecanoyl-ACP (n-C18:0ACP) <-> acyl carrier protein + Stearoyl-CoA (n-C18:0CoA) | cytosol | 2.3.1.180 | I14_RS06155 or I14_RS11320 | -
tetradecanoyl-ACP[acyl-carrier-protein] transferase | CoA + Myristoyl-ACP (n-C14:0ACP) <-> acyl carrier protein + Tetradecanoyl-CoA (n-C14:0CoA) | cytosol | 2.3.1.180 | I14_RS11320 or I14_RS06155 | -
myristoyl-1-acylglycerol-3-phosphate O-acyltransferase | 1-tetradecanoyl-sn-glycerol 3-phosphate + Tetradecanoyl-CoA (n-C14:0CoA) -> CoA + 1,2-ditetradecanoyl-sn-glycerol 3-phosphate | cytosol | 2.3.1.51 | I14_RS17060 | -
CDP-diacylglycerol synthetase (n-C14:0) | CTP + H+ + 1,2-ditetradecanoyl-sn-glycerol 3-phosphate -> CDP-1,2-ditetradecanoylglycerol + Diphosphate | cytosol | 2.7.7.41 | I14_RS08265 or I14_RS00945 | -
CDP-Diacylglycerol pyrophostatase (n-C14:0) | CDP-1,2-ditetradecanoylglycerol + H2O -> CMP + 2 H+ + 1,2-ditetradecanoyl-sn-glycerol 3-phosphate | cytosol | 3.6.1.26 | I14_RS21970 | -
Phosphatidylglycerol synthase (n-C14:0) | CDP-1,2-ditetradecanoylglycerol + Glycerol 3-phosphate -> CMP + H+ + Phosphatidylglycerophosphate (ditetradecanoyl, n-C14:0) | cytosol | 2.7.8.5 | I14_RS10665 or I14_RS08260 | -
phosphatidylglycerol phosphate phosphatase (n-C14:0) | H2O + Phosphatidylglycerophosphate (ditetradecanoyl, n-C14:0) -> Phosphatidylglycerol (ditetradecanoyl, n-C14:0) + phosphate | cytosol | 3.1.3.27 | I14_RS02470 or I14_RS07830 | -
myristoyl-cardiolipin synthase | 2 Phosphatidylglycerol (ditetradecanoyl, n-C14:0) <-> cardiolipin (tetratetradecanoyl, n-C14:0) + Glycerol | cytosol | 2.7.8.- | I14_RS04140 or I14_RS07660 | -
palmitoyl-cardiolipin synthase | 2 Phosphatidylglycerol (dihexadecanoyl, n-C16:0) <-> cardiolipin (tetrahexadecanoyl, n-C16:0) + Glycerol | cytosol | 2.7.8.- | I14_RS07660 or I14_RS04140 | -
stearoyl-cardiolipin synthase | 2 Phosphatidylglycerol (dioctadecanoyl, n-C18:0) <-> cardiolipin (tetraoctadecanoyl, n-C18:0) + Glycerol | cytosol | 2.7.8.- | I14_RS07660 or I14_RS04140 | -
anteisopentadecanoyl-cardiolipin synthase | 2 Phosphatidylglycerol (12-methyl-tetradecanoyl, anteiso-C15) <-> cardiolipin (12-methyl-tetradecanoyl, anteiso-C15) + Glycerol | cytosol | 2.7.8.- | I14_RS07660 or I14_RS04140 | -
anteisoheptadecanoyl-cardiolipin synthase | 2 Phosphatidylglycerol (14-methyl-hexadecanoyl, anteiso-C17) <-> cardiolipin (14-methyl-hexadecanoyl, anteiso-C17) + Glycerol | cytosol | 2.7.8.- | I14_RS04140 or I14_RS07660 | -
isotetradecanoyl-cardiolipin synthase | 2 Phosphatidylglycerol (12-methyltridecanoyl, iso-C14) <-> cardiolipin (12-methyl-tridecanoyl, iso-C14) + Glycerol | cytosol | 2.7.8.- | I14_RS04140 or I14_RS07660 | -
isopentadecanoyl-cardiolipin synthase | 2 Phosphatidylglycerol (13-methyltetradecanoyl, iso-C15) <-> cardiolipin (13-methyl-tetradecanoyl, iso-C15) + Glycerol | cytosol | 2.7.8.- | I14_RS07660 or I14_RS04140 | -
isohexadecanoyl-cardiolipin synthase | 2 Phosphatidylglycerol (14-methylpentadecanoyl, iso-C16) <-> cardiolipin (14-methyl-pentadecanoyl, iso-C16) + Glycerol | cytosol | 2.7.8.- | I14_RS04140 or I14_RS07660 | -
isoheptadecanoyl-cardiolipin synthase | 2 Phosphatidylglycerol (15-methyl-hexadecanoyl, iso-C17) <-> cardiolipin (15-methyl-hexadecanoyl, iso-C17) + Glycerol | cytosol | 2.7.8.- | I14_RS07660 or I14_RS04140 | -
Glycerol dehydrogenase | Glycerol + NAD+ -> glycerone + H+ + NADH | cytosol | 1.1.1.6 | I14_RS22135 or I14_RS03230 | -
Glycerol Kinase | ATP + Glycerol -> ADP + Glycerol 3-phosphate + H+ | cytosol | 2.7.1.30 | I14_RS22010 | -
glycerol-3-phosphate acyltransferase (C12:0) | Dodecanoyl-ACP (n-C12:0ACP) + Glycerol 3-phosphate -> 1-acyl-sn-glycerol 3-phosphate(2-) + acyl carrier protein | cytosol | 2.3.1.15 | I14_RS22685 or (I14_RS06145 and I14_RS17325) | -
1-tetradecanoyl-sn-glycerol 3-phosphate O-acyltransferase (n-C12:0) | 1-acyl-sn-glycerol 3-phosphate(2-) + Dodecanoyl-ACP (n-C12:0ACP) -> acyl carrier protein + 1,2-didodecanoyl-sn-glycerol 3-phosphate | cytosol | 2.3.1.51 | I14_RS17060 | -
CDP-diacylglycerol synthetase (n-C12:0) | CTP + H+ + 1,2-didodecanoyl-sn-glycerol 3-phosphate -> CDP-1,2-didodecanoylglycerol + Diphosphate | cytosol | 2.7.7.41 | I14_RS08265 or I14_RS00945 | -
CDP-Diacylglycerol pyrophostatase (n-C12:0) | CDP-1,2-didodecanoylglycerol + H2O -> CMP + 2 H+ + 1,2-didodecanoyl-sn-glycerol 3-phosphate | cytosol | 3.6.1.26 | I14_RS21970 | -
Phosphatidylglycerol synthase (n-C12:0) | CDP-1,2-didodecanoylglycerol + Glycerol 3-phosphate -> CMP + H+ + Phosphatidylglycerophosphate (didodecanoyl, n-C12:0) | cytosol | 2.7.8.5 | I14_RS08260 or I14_RS10665 | -
phosphatidylglycerol phosphate phosphatase (n-C14:0) | H2O + Phosphatidylglycerophosphate (didodecanoyl, n-C12:0) -> Phosphatidylglycerol (didodecanoyl, n-C12:0) + phosphate | cytosol | 3.1.3.27 | I14_RS02470 or I14_RS07830 | -
Phosphatidylserine syntase (n-C12:0) | CDP-1,2-didodecanoylglycerol + L-serine -> CMP + H+ + phosphatidylserine (didodecanoyl, n-C12:0) | cytosol | 2.7.8.8 | I14_RS14380 | -
Phosphatidylserine decarboxylase (n-C12:0) | H+ + phosphatidylserine (didodecanoyl, n-C12:0) -> CO2 + phosphatidylethanolamine (didodecanoyl, n-C12:0) | cytosol | 4.1.1.65 | I14_RS23415 | -
Lysophospholipase L1 (2-acylglycerophosphotidate, n-C12:0) | 1-acyl-sn-glycerol 3-phosphate(2-) + H2O -> laurate + Glycerol 3-phosphate + H+ | cytosol | 3.1.1.5 | I14_RS21385 | -
glycerol-3-phosphate acyltransferase (C14:0) | Glycerol 3-phosphate + Myristoyl-ACP (n-C14:0ACP) -> 1-tetradecanoyl-sn-glycerol 3-phosphate + acyl carrier protein | cytosol | 2.3.1.15 | I14_RS22685 or (I14_RS06145 and I14_RS17325) | -
1-tetradecanoyl-sn-glycerol 3-phosphate O-acyltransferase (n-C14:0) | 1-tetradecanoyl-sn-glycerol 3-phosphate + Myristoyl-ACP (n-C14:0ACP) -> acyl carrier protein + 1,2-ditetradecanoyl-sn-glycerol 3-phosphate | cytosol | 2.3.1.51 | I14_RS17060 | -
Lysophospholipase L1 (2-acylglycerophosphotidate, n-C14:0) | 1-tetradecanoyl-sn-glycerol 3-phosphate + H2O -> Glycerol 3-phosphate + H+ + tetradecanoate (n-C14:0) | cytosol | 3.1.1.5 | I14_RS21385 | -
glycerol-3-phosphate acyltransferase (C14:1) | Glycerol 3-phosphate + cis-tetradec-7-enoyl-[acyl-carrier protein] (n-C14:1) -> 1-tetradec-7-enoyl-sn-glycerol 3-phosphate + acyl carrier protein | cytosol | 2.3.1.15 | I14_RS22685 or (I14_RS17325 and I14_RS06145) | -
1-tetradec-7-enoyl-sn-glycerol 3-phosphate O-acyltransferase (n-C14:1) | 1-tetradec-7-enoyl-sn-glycerol 3-phosphate + cis-tetradec-7-enoyl-[acyl-carrier protein] (n-C14:1) -> acyl carrier protein + 1,2-ditetradec-7-enoyl-sn-glycerol 3-phosphate | cytosol | 2.3.1.51 | I14_RS17060 | -
CDP-diacylglycerol synthetase (n-C14:1) | CTP + H+ + 1,2-ditetradec-7-enoyl-sn-glycerol 3-phosphate -> CDP-1,2-ditetradec-7-enoylglycerol + Diphosphate | cytosol | 2.7.7.41 | I14_RS00945 or I14_RS08265 | -
CDP-Diacylglycerol pyrophostatase (n-C14:1) | CDP-1,2-ditetradec-7-enoylglycerol + H2O -> CMP + 2 H+ + 1,2-ditetradec-7-enoyl-sn-glycerol 3-phosphate | cytosol | 3.6.1.26 | I14_RS21970 | -
Phosphatidylglycerol synthase (n-C14:1) | CDP-1,2-ditetradec-7-enoylglycerol + Glycerol 3-phosphate -> CMP + H+ + Phosphatidylglycerophosphate (ditetradec-7-enoyl, n-C14:1) | cytosol | 2.7.8.5 | I14_RS10665 or I14_RS08260 | -
phosphatidylglycerol phosphate phosphatase (n-C14:1) | H2O + Phosphatidylglycerophosphate (ditetradec-7-enoyl, n-C14:1) -> Phosphatidylglycerol (ditetradec-7-enoyl, n-C14:1) + phosphate | cytosol | 3.1.3.27 | I14_RS02470 or I14_RS07830 | -
Phosphatidylserine syntase (n-C14:1) | CDP-1,2-ditetradec-7-enoylglycerol + L-serine -> CMP + H+ + phosphatidylserine (ditetradec-7-enoyl, n-C14:1) | cytosol | 2.7.8.8 | I14_RS14380 | -
Phosphatidylserine decarboxylase (n-C14:1) | H+ + phosphatidylserine (ditetradec-7-enoyl, n-C14:1) -> CO2 + phosphatidylethanolamine (ditetradec-7-enoyl, n-C14:1) | cytosol | 4.1.1.65 | I14_RS23415 | -
Lysophospholipase L1 (2-acylglycerophosphotidate, n-C14:1) | 1-tetradec-7-enoyl-sn-glycerol 3-phosphate + H2O -> Glycerol 3-phosphate + H+ + tetradecenoate (n-C14:1) | cytosol | 3.1.1.5 | I14_RS21385 | -
glycerol-3-phosphate acyltransferase (C16:0) | Glycerol 3-phosphate + Palmitoyl-ACP (n-C16:0ACP) -> 1-hexadecanoyl-sn-glycerol 3-phosphate + acyl carrier protein | cytosol | 2.3.1.15 | I14_RS22685 or (I14_RS06145 and I14_RS17325) | -
palmitoyl-1-acylglycerol-3-phosphate O-acyltransferase | 1-hexadecanoyl-sn-glycerol 3-phosphate + Palmitoyl-CoA (n-C16:0CoA) -> CoA + 1,2-dihexadecanoyl-sn-glycerol 3-phosphate | cytosol | 2.3.1.51 | I14_RS17060 | -
CDP-diacylglycerol synthetase (n-C16:0) | CTP + H+ + 1,2-dihexadecanoyl-sn-glycerol 3-phosphate -> CDP-1,2-dihexadecanoylglycerol + Diphosphate | cytosol | 2.7.7.41 | I14_RS08265 or I14_RS00945 | -
CDP-Diacylglycerol pyrophostatase (n-C16:0) | CDP-1,2-dihexadecanoylglycerol + H2O -> CMP + 2 H+ + 1,2-dihexadecanoyl-sn-glycerol 3-phosphate | cytosol | 3.6.1.26 | I14_RS21970 | -
Phosphatidylglycerol synthase (n-C16:0) | CDP-1,2-dihexadecanoylglycerol + Glycerol 3-phosphate -> CMP + H+ + Phosphatidylglycerophosphate (dihexadecanoyl, n-C16:0) | cytosol | 2.7.8.5 | I14_RS10665 or I14_RS08260 | -
phosphatidylglycerol phosphate phosphatase (n-C16:0) | H2O + Phosphatidylglycerophosphate (dihexadecanoyl, n-C16:0) -> Phosphatidylglycerol (dihexadecanoyl, n-C16:0) + phosphate | cytosol | 3.1.3.27 | I14_RS02470 or I14_RS07830 | -
Phosphatidylserine syntase (n-C16:0) | CDP-1,2-dihexadecanoylglycerol + L-serine -> CMP + H+ + phosphatidylserine (dihexadecanoyl, n-C16:0) | cytosol | 2.7.8.8 | I14_RS14380 | -
Phosphatidylserine decarboxylase (n-C16:0) | H+ + phosphatidylserine (dihexadecanoyl, n-C16:0) -> CO2 + phosphatidylethanolamine (dihexadecanoyl, n-C16:0) | cytosol | 4.1.1.65 | I14_RS23415 | -
1-hexadecanoyl-sn-glycerol 3-phosphate O-acyltransferase (n-C16:0) | 1-hexadecanoyl-sn-glycerol 3-phosphate + Palmitoyl-ACP (n-C16:0ACP) -> acyl carrier protein + 1,2-dihexadecanoyl-sn-glycerol 3-phosphate | cytosol | 2.3.1.51 | I14_RS17060 | -
Lysophospholipase L1 (2-acylglycerophosphotidate, n-C16:0) | 1-hexadecanoyl-sn-glycerol 3-phosphate + H2O -> Glycerol 3-phosphate + H+ + Hexadecanoate (n-C16:0) | cytosol | 3.1.1.5 | I14_RS21385 | -
glycerol-3-phosphate acyltransferase (C16:1) | Glycerol 3-phosphate + cis-hexadec-9-enoyl-[acyl-carrier protein] (n-C16:1) -> 1-hexadec-9-enoyl-sn-glycerol 3-phosphate + acyl carrier protein | cytosol | 2.3.1.15 | I14_RS22685 or (I14_RS06145 and I14_RS17325) | -
1-hexadec-7-enoyl-sn-glycerol 3-phosphate O-acyltransferase (n-C16:1) | 1-hexadec-9-enoyl-sn-glycerol 3-phosphate + cis-hexadec-9-enoyl-[acyl-carrier protein] (n-C16:1) -> acyl carrier protein + 1,2-dihexadec-9-enoyl-sn-glycerol 3-phosphate | cytosol | 2.3.1.51 | I14_RS17060 | -
CDP-diacylglycerol synthetase (n-C16:1) | CTP + H+ + 1,2-dihexadec-9-enoyl-sn-glycerol 3-phosphate -> CDP-1,2-dihexadec-9-enoylglycerol + Diphosphate | cytosol | 2.7.7.41 | I14_RS00945 or I14_RS08265 | -
CDP-Diacylglycerol pyrophostatase (n-C16:1) | CDP-1,2-dihexadec-9-enoylglycerol + H2O -> CMP + 2 H+ + 1,2-dihexadec-9-enoyl-sn-glycerol 3-phosphate | cytosol | 3.6.1.26 | I14_RS21970 | -
Phosphatidylglycerol synthase (n-C16:1) | CDP-1,2-dihexadec-9-enoylglycerol + Glycerol 3-phosphate -> CMP + H+ + Phosphatidylglycerophosphate (dihexadec-9-enoyl, n-C16:1) | cytosol | 2.7.8.5 | I14_RS10665 or I14_RS08260 | -
phosphatidylglycerol phosphate phosphatase (n-C16:1) | H2O + Phosphatidylglycerophosphate (dihexadec-9-enoyl, n-C16:1) -> Phosphatidylglycerol (dihexadec-9-enoyl, n-C16:1) + phosphate | cytosol | 3.1.3.27 | I14_RS02470 or I14_RS07830 | -
Phosphatidylserine syntase (n-C16:1) | CDP-1,2-dihexadec-9-enoylglycerol + L-serine -> CMP + H+ + phosphatidylserine (dihexadec-9-enoyl, n-C16:1) | cytosol | 2.7.8.8 | I14_RS14380 | -
Phosphatidylserine decarboxylase (n-C16:1) | H+ + phosphatidylserine (dihexadec-9-enoyl, n-C16:1) -> CO2 + phosphatidylethanolamine (dihexadec-9enoyl, n-C16:1) | cytosol | 4.1.1.65 | I14_RS23415 | -
Lysophospholipase L1 (2-acylglycerophosphotidate, n-C16:1) | 1-hexadec-9-enoyl-sn-glycerol 3-phosphate + H2O -> Glycerol 3-phosphate + H+ + Hexadecenoate (n-C16:1) | cytosol | 3.1.1.5 | I14_RS21385 | -
glycerol-3-phosphate acyltransferase (C18:0) | Glycerol 3-phosphate + Octadecanoyl-ACP (n-C18:0ACP) -> 1-octadecanoyl-sn-glycerol 3-phosphate + acyl carrier protein | cytosol | 2.3.1.15 | I14_RS22685 or (I14_RS06145 and I14_RS17325) | -
stearoyl-1-acylglycerol-3-phosphate O-acyltransferase | 1-octadecanoyl-sn-glycerol 3-phosphate + Stearoyl-CoA (n-C18:0CoA) -> CoA + 1,2-dioctadecanoyl-sn-glycerol 3-phosphate | cytosol | 2.3.1.51 | I14_RS17060 | -
CDP-diacylglycerol synthetase (n-C18:0) | CTP + H+ + 1,2-dioctadecanoyl-sn-glycerol 3-phosphate -> CDP-1,2-dioctadecanoylglycerol + Diphosphate | cytosol | 2.7.7.41 | I14_RS00945 or I14_RS08265 | -
CDP-Diacylglycerol pyrophostatase (n-C18:0) | CDP-1,2-dioctadecanoylglycerol + H2O -> CMP + 2 H+ + 1,2-dioctadecanoyl-sn-glycerol 3-phosphate | cytosol | 3.6.1.26 | I14_RS21970 | -
Phosphatidylglycerol synthase (n-C18:0) | CDP-1,2-dioctadecanoylglycerol + Glycerol 3-phosphate -> CMP + H+ + Phosphatidylglycerophosphate (dioctadecanoyl, n-C18:0) | cytosol | 2.7.8.5 | I14_RS10665 or I14_RS08260 | -
phosphatidylglycerol phosphate phosphatase (n-C18:0) | H2O + Phosphatidylglycerophosphate (dioctadecanoyl, n-C18:0) -> Phosphatidylglycerol (dioctadecanoyl, n-C18:0) + phosphate | cytosol | 3.1.3.27 | I14_RS02470 or I14_RS07830 | -
Phosphatidylserine syntase (n-C18:0) | CDP-1,2-dioctadecanoylglycerol + L-serine -> CMP + H+ + phosphatidylserine (dioctadecanoyl, n-C18:0) | cytosol | 2.7.8.8 | I14_RS14380 | -
Phosphatidylserine decarboxylase (n-C18:0) | H+ + phosphatidylserine (dioctadecanoyl, n-C18:0) -> CO2 + phosphatidylethanolamine (dioctadecanoyl, n-C18:0) | cytosol | 4.1.1.65 | I14_RS23415 | -
1-octadecanoyl-sn-glycerol 3-phosphate O-acyltransferase (n-C18:0) | 1-octadecanoyl-sn-glycerol 3-phosphate + Octadecanoyl-ACP (n-C18:0ACP) -> acyl carrier protein + 1,2-dioctadecanoyl-sn-glycerol 3-phosphate | cytosol | 2.3.1.51 | I14_RS17060 | -
Lysophospholipase L1 (2-acylglycerophosphotidate, n-C18:0) | 1-octadecanoyl-sn-glycerol 3-phosphate + H2O -> Glycerol 3-phosphate + H+ + octadecanoate (n-C18:0) | cytosol | 3.1.1.5 | I14_RS21385 | -
glycerol-3-phosphate acyltransferase (C18:1) | Glycerol 3-phosphate + cis-octadec-11-enoyl-[acyl-carrier protein] (n-C18:1) -> 1-octadec-11-enoyl-sn-glycerol 3-phosphate + acyl carrier protein | cytosol | 2.3.1.15 | I14_RS22685 or (I14_RS17325 and I14_RS06145) | -
1-octadec-7-enoyl-sn-glycerol 3-phosphate O-acyltransferase (n-C18:1) | 1-octadec-11-enoyl-sn-glycerol 3-phosphate + cis-octadec-11-enoyl-[acyl-carrier protein] (n-C18:1) -> acyl carrier protein + 1,2-dioctadec-11-enoyl-sn-glycerol 3-phosphate | cytosol | 2.3.1.51 | I14_RS17060 | -
CDP-diacylglycerol synthetase (n-C18:1) | CTP + H+ + 1,2-dioctadec-11-enoyl-sn-glycerol 3-phosphate -> CDP-1,2-dioctadec-11-enoylglycerol + Diphosphate | cytosol | 2.7.7.41 | I14_RS08265 or I14_RS00945 | -
CDP-Diacylglycerol pyrophostatase (n-C18:1) | CDP-1,2-dioctadec-11-enoylglycerol + H2O -> CMP + 2 H+ + 1,2-dioctadec-11-enoyl-sn-glycerol 3-phosphate | cytosol | 3.6.1.26 | I14_RS21970 | -
Phosphatidylglycerol synthase (n-C18:1) | CDP-1,2-dioctadec-11-enoylglycerol + Glycerol 3-phosphate -> CMP + H+ + Phosphatidylglycerophosphate (dioctadec-11-enoyl, n-C18:1) | cytosol | 2.7.8.5 | I14_RS10665 or I14_RS08260 | -
phosphatidylglycerol phosphate phosphatase (n-C18:1) | H2O + Phosphatidylglycerophosphate (dioctadec-11-enoyl, n-C18:1) -> Phosphatidylglycerol (dioctadec-11-enoyl, n-C18:1) + phosphate | cytosol | 3.1.3.27 | I14_RS02470 or I14_RS07830 | -
Phosphatidylserine syntase (n-C18:1) | CDP-1,2-dioctadec-11-enoylglycerol + L-serine -> CMP + H+ + phosphatidylserine (dioctadec-11-enoyl, n-C18:1) | cytosol | 2.7.8.8 | I14_RS14380 | -
Phosphatidylserine decarboxylase (n-C18:1) | H+ + phosphatidylserine (dioctadec-11-enoyl, n-C18:1) -> CO2 + phosphatidylethanolamine (dioctadec-11-enoyl, n-C18:1) | cytosol | 4.1.1.65 | I14_RS23415 | -
Lysophospholipase L1 (2-acylglycerophosphotidate, n-C18:1) | 1-octadec-11-enoyl-sn-glycerol 3-phosphate + H2O -> Glycerol 3-phosphate + H+ + octadecenoate (n-C18:1) | cytosol | 3.1.1.5 | I14_RS21385 | -
anteisopentadecanoyl-glycerol-3-phosphate O-acyltransferase | fa4coa,Anteiso-C15:0 CoA Anteisopentadecanoyl-CoA + Glycerol 3-phosphate + H+ -> 1-anteisopentadecanoyl-sn-glycerol 3-phosphate (12-methyl-tetradecanoyl, anteiso-C15) + CoA | cytosol | 2.3.1.15 | I14_RS22685 or (I14_RS17325 and I14_RS06145) | -
anteisopentadecanoyl-1-acylglycerol-3-phosphate O-acyltransferase | 1-anteisopentadecanoyl-sn-glycerol 3-phosphate (12-methyl-tetradecanoyl, anteiso-C15) + fa4coa,Anteiso-C15:0 CoA Anteisopentadecanoyl-CoA -> CoA + H+ + 1,2-dianteisopentadecanoyl-sn-glycerol 3-phosphate (12-methyl-tetradecanoyl, anteiso-C15) | cytosol | 2.3.1.51 | I14_RS17060 | -
anteisopentadecanoyl-phosphatidate cytidylyltransferase | CTP + H+ + 1,2-dianteisopentadecanoyl-sn-glycerol 3-phosphate (12-methyl-tetradecanoyl, anteiso-C15) -> CDP-1,2-dianteisopentadecanoylglycerol (12-methyl-tetradecanoyl, anteiso-C15) + Diphosphate | cytosol | 2.7.7.41 | I14_RS08265 or I14_RS00945 | -
anteisopentadecanoyl-CDPdiacylglycerolsn-glycerol-3-phosphate 3-phosphatidyltransferase | CDP-1,2-dianteisopentadecanoylglycerol (12-methyl-tetradecanoyl, anteiso-C15) + Glycerol 3-phosphate -> CMP + H+ + Phosphatidylglycerophosphate (12-methyl-tetradecanoyl, anteiso-C15) | cytosol | 2.7.8.5 | I14_RS08260 or I14_RS10665 | -
anteisopentadecanoyl-Phosphatidylglycerophosphate phosphohydrolase | H2O + Phosphatidylglycerophosphate (12-methyl-tetradecanoyl, anteiso-C15) -> Phosphatidylglycerol (12-methyl-tetradecanoyl, anteiso-C15) + phosphate | cytosol | 3.1.3.27 | I14_RS02470 or I14_RS07830 | -
anteisopentadecanoyl-CDPdiacylglycerol-serine O-phosphatidyltransferase | CDP-1,2-dianteisopentadecanoylglycerol (12-methyl-tetradecanoyl, anteiso-C15) + L-serine -> CMP + H+ + Phosphatidylserine (12-methyl-tetradecanoyl, anteiso-C15) | cytosol | 2.7.8.8 | I14_RS14380 | -
anteisopentadecanoyl-phosphatidylserine decarboxylase | H+ + Phosphatidylserine (12-methyl-tetradecanoyl, anteiso-C15) -> CO2 + Phosphatidylethanolamine (12-methyl-tetradecanoyl, anteiso-C15) | cytosol | 4.1.1.65 | I14_RS23415 | -
anteisoheptadecanoyl-glycerol-3-phosphate O-acyltransferase | fa12coa,Anteiso-C17:0 CoA Anteisoheptadecanoyl-CoA + Glycerol 3-phosphate -> 1-anteisoheptadecanoyl-sn-glycerol 3-phosphate (14-methyl-hexadecanoyl, anteiso-C17) + CoA | cytosol | 2.3.1.15 | I14_RS22685 or (I14_RS17325 and I14_RS06145) | -
anteisoheptadecanoyl-1-acylglycerol-3-phosphate O-acyltransferase | 1-anteisoheptadecanoyl-sn-glycerol 3-phosphate (14-methyl-hexadecanoyl, anteiso-C17) + fa12coa,Anteiso-C17:0 CoA Anteisoheptadecanoyl-CoA -> CoA + 1,2-dianteisoheptadecanoyl-sn-glycerol 3-phosphate (14-methyl-hexadecanoyl, anteiso-C17) | cytosol | 2.3.1.51 | I14_RS17060 | -
anteisoheptadecanoyl-phosphatidate cytidylyltransferase | CTP + H+ + 1,2-dianteisoheptadecanoyl-sn-glycerol 3-phosphate (14-methyl-hexadecanoyl, anteiso-C17) -> CDP-1,2-dianteisoheptadecanoylglycerol (14-methyl-hexadecanoyl, anteiso-C17) + Diphosphate | cytosol | 2.7.7.41 | I14_RS08265 or I14_RS00945 | -